Pathway: RNA polymerase - Burkholderia thailandensis MSMB121
KEGG pathway btd03020
Organism: Burkholderia thailandensis MSMB121 (Prokaryotes > Bacteria > Betaproteobacteria > Burkholderia)
Projected from a reference pathway through KEGG orthologs, so not all of it need apply to this organism.
Class: Genetic Information Processing > Transcription

Genes:
* rpoB (BTI_344): DNA-directed RNA polymerase, beta subunit [K03043; EC 2.7.7.6]
* rpoC (BTI_345): DNA-directed RNA polymerase, beta' subunit [K03046; EC 2.7.7.6]
* rpoA (BTI_378): DNA-directed RNA polymerase, alpha subunit [K03040; EC 2.7.7.6]
* rpoZ (BTI_1045): DNA-directed RNA polymerase, omega subunit [K03060; EC 2.7.7.6]
